One subsystem of Lactobacillus plantarum strain RI-123 (Tjmoutinho/Lactobacillus), a genome-scale metabolic model of Lactiplantibacillus plantarum: 3 reactions and 2 genes.
The model file names no subsystems; reactions are grouped by the subsystem or pathway that their identifiers have in BiGG, VMH, KEGG or MetaCyc, so a group may be only a fragment of its pathway.

1. L-3-Aminobutyryl-CoA ammonia-lyase, EC 4.3.1.14
   L-3-Aminobutyryl-CoA <=> NH3 + H+ + Crotonyl-CoA  (cytosol)
   Genes: 1590_._368_._peg_._632

2. 6-Amino-2-oxohexanoate cyclation
   2-Oxo-6-aminocaproate => H2O + H+ + delta1-Piperideine-2-carboxylate  (cytosol)

3. N2-(D-1-carboxylethyl)-L-lysine:NADP+ oxidoreductase (L-lysine-forming), EC 1.5.1.16
   H2O + NADP + Lysopine <=> NADPH + Pyruvate + L-Lysine + H+  (cytosol)
   Genes: 1590_._368_._peg_._1395

Genes: 1590_._368_._peg_._632, 1590_._368_._peg_._1395

Subsystem: Lysine degradation